One subsystem of Mada106 (Talon-Jost/SynCom), a genome-scale metabolic model of an organism or community that the file does not name: 7 reactions and 4 genes.

- Glucose-1-phosphate <=> D-glucose-6-phosphate in the cytosol. alpha-D-Glucose 1-phosphate 1,6-phosphomutase (EC 5.4.2.2, 2.7.5.1), encoded by gnl_DSMZ_unitig_0_quiver_consensus_2275765_2274350 or gnl_DSMZ_unitig_0_quiver_consensus_2343976_2345406.
- Ribose 1-phosphate <=> ribose-5-phosphate in the cytosol. D-Ribose 1,5-phosphomutase (EC 5.4.2.2, 2.7.5.1), encoded by gnl_DSMZ_unitig_0_quiver_consensus_2275765_2274350 or gnl_DSMZ_unitig_0_quiver_consensus_2343976_2345406.
- Glucose-1-phosphate + TTP <=> PPi + dTDPglucose in the cytosol. dTTP:alpha-D-glucose-1-phosphate thymidylyltransferase (EC 2.7.7.24), encoded by gnl_DSMZ_unitig_0_quiver_consensus_796434_795601.
- dTDPglucose => H2O + dTDP-4-oxo-6-deoxy-D-glucose in the cytosol. dTDPglucose 4,6-hydro-lyase (EC 4.2.1.46), encoded by gnl_DSMZ_unitig_0_quiver_consensus_797942_798856.
- alpha-D-Hexose 1-phosphate <=> alpha-D-Hexose 6-phosphate in the cytosol. alpha-D-Hexose 1-phosphate 1,6-phosphomutase (EC 5.4.2.2, 2.7.5.1), encoded by gnl_DSMZ_unitig_0_quiver_consensus_2275765_2274350 or gnl_DSMZ_unitig_0_quiver_consensus_2343976_2345406.
- Glucose-1-phosphate <=> beta-D-Glucose 6-phosphate in the cytosol. alpha-D-glucose 1,6-phosphomutase (EC 5.4.2.2, 2.7.5.1), encoded by gnl_DSMZ_unitig_0_quiver_consensus_2275765_2274350 or gnl_DSMZ_unitig_0_quiver_consensus_2343976_2345406.
- Ribose 1-phosphate <=> alpha-D-Ribose 5-phosphate in the cytosol. D-Ribose 1,5-phosphomutase (EC 5.4.2.2, 2.7.5.1), encoded by gnl_DSMZ_unitig_0_quiver_consensus_2275765_2274350 or gnl_DSMZ_unitig_0_quiver_consensus_2343976_2345406.

Genes: gnl_DSMZ_unitig_0_quiver_consensus_2275765_2274350, gnl_DSMZ_unitig_0_quiver_consensus_2343976_2345406, gnl_DSMZ_unitig_0_quiver_consensus_796434_795601, gnl_DSMZ_unitig_0_quiver_consensus_797942_798856

Subsystem: dTDP-L-rhamnose biosynthesis